One subsystem of gimme_rna_output (diCenzo-GC/Tn-Core), a genome-scale metabolic model of an organism or community that the file does not name: 39 reactions and 33 genes.
The model file names no subsystems; reactions are grouped by the subsystem or pathway that their identifiers have in BiGG, VMH, KEGG or MetaCyc, so a group may be only a fragment of its pathway.

1. ATP:sulfate adenylyltransferase, EC 2.7.7.4
   H+ + ATP + Sulfate ⇌ PPi + APS  (cytosol)
   Genes: (smc00091 or sma0855 or smb21223) or (smb21224 or smc00090 or sma0857)
   Note: PROTEIN_ASSOCIATION:((cysD or nodP1 or nodP2) or (nodQ2 or cysN or nodQ1));KEGG_RID:R00529;PROTEIN_CLASS:2.7.7.4

2. IMP 1,2-hydrolase (decyclizing), EC 2.1.2.3, 3.5.4.10
   H2O + IMP ⇌ FAICAR  (cytosol)
   Genes: smc04088 and smc04088
   Note: PROTEIN_ASSOCIATION:(purH and purH);KEGG_RID:R01127;PROTEIN_CLASS:3.5.4.10

3. 10-Formyltetrahydrofolate:5'-phosphoribosyl-5-amino-4-, EC 2.1.2.3
   10-Formyltetrahydrofolate + AICAR ⇌ Tetrahydrofolate + FAICAR  (cytosol)
   Genes: smc04088 and smc04088
   Note: PROTEIN_ASSOCIATION:(purH and purH);KEGG_RID:R04560;PROTEIN_CLASS:2.1.2.3

4. 10-Formyltetrahydrofolate:5'-phosphoribosylglycinamide, EC 2.1.2.2
   10-Formyltetrahydrofolate + GAR ⇌ H+ + Tetrahydrofolate + N-Formyl-GAR  (cytosol)
   Genes: smc00614
   Note: PROTEIN_ASSOCIATION:purN;KEGG_RID:R04325;PROTEIN_CLASS:2.1.2.2

5. 5'-Phosphoribosylformylglycinamide:L-glutamine amido-ligase, EC 6.3.5.3
   ATP + H2O + L-Glutamine + N-Formyl-GAR → H+ + ADP + Phosphate + L-Glutamate + 5'-Phosphoribosylformylglycinamidine  (cytosol)
   Genes: smc00494 and smc00488 and smc00493
   Note: PROTEIN_ASSOCIATION:(smc00494 and purL and purQ);KEGG_RID:R04463;PROTEIN_CLASS:6.3.5.3

6. 2-(Formamido)-N1-(5-phosphoribosyl)acetamidine cyclo-ligase, EC 6.3.3.1
   ATP + 5'-Phosphoribosylformylglycinamidine ⇌ H+ + ADP + Phosphate + AIR  (cytosol)
   Genes: smc00615
   Note: PROTEIN_ASSOCIATION:purM;KEGG_RID:R04208;PROTEIN_CLASS:6.3.3.1

7. ATP:AMP phosphotransferase, EC 2.7.4.11, 2.7.4.3
   ATP + dAMP ⇌ ADP + dADP  (cytosol)
   Genes: smc01288
   Note: PROTEIN_ASSOCIATION:adk;KEGG_RID:R01547;PROTEIN_CLASS:2.7.4.3

8. ATP:nucleoside-diphosphate phosphatransferase, EC 2.7.4.6
   ATP + dADP ⇌ ADP + dATP  (cytosol)
   Genes: smc00595
   Note: PROTEIN_ASSOCIATION:ndk;KEGG_RID:R01137;PROTEIN_CLASS:2.7.4.6

9. 2'-Deoxyadenosine 5'-monophosphate phosphohydrolase, EC 3.1.3.5
   H2O + dAMP ⇌ H+ + Phosphate + Deoxyadenosine  (cytosol)
   Genes: smc04018
   Note: PROTEIN_ASSOCIATION:smc04018;KEGG_RID:R02088;PROTEIN_CLASS:3.1.3.5

10. 1-(5-Phosphoribosyl)-5-amino-4-carboxyimidazole:L-aspartate ligase, EC 6.3.2.6
   ATP + 5'-Phosphoribosyl-4-carboxy-5-aminoimidazole + L-Aspartate → 2 H+ + ADP + Phosphate + SAICAR  (cytosol)
   Genes: smc00495
   Note: PROTEIN_ASSOCIATION:purC;KEGG_RID:R04591;PROTEIN_CLASS:6.3.2.6

11. 1-(5'-Phosphoribosyl)-5-amino-4-(N-succinocarboxamide)-imidazole, EC 4.3.2.2
   SAICAR ⇌ Fumarate + AICAR  (cytosol)
   Genes: smc00508
   Note: PROTEIN_ASSOCIATION:purB;KEGG_RID:R04559;PROTEIN_CLASS:4.3.2.2

12. N6-(1,2-Dicarboxyethyl)AMP AMP-lyase, EC 4.3.2.2
   Adenylosuccinate ⇌ Fumarate + AMP  (cytosol)
   Genes: smc00508
   Note: PROTEIN_ASSOCIATION:purB;KEGG_RID:R01083;PROTEIN_CLASS:4.3.2.2

13. ATP:nucleoside-diphosphate phosphatransferase, EC 2.7.4.6
   ATP + IDP ⇌ ADP + ITP  (cytosol)
   Genes: smc00595
   Note: PROTEIN_ASSOCIATION:ndk;KEGG_RID:R00722;PROTEIN_CLASS:2.7.4.6

14. 5-Phosphoribosylamine:pyrophosphate phosphoribosyltransferase, EC 2.4.2.14
   H2O + L-Glutamine + PRPP → PPi + L-Glutamate + 5-Phosphoribosylamine  (cytosol)
   Genes: smc00554
   Note: PROTEIN_ASSOCIATION:purF;KEGG_RID:R01072;PROTEIN_CLASS:2.4.2.14

15. 5-Phospho-D-ribosylamine:glycine ligase (ADP-forming), EC 6.3.4.13
   Glycine + ATP + 5-Phosphoribosylamine → H+ + ADP + Phosphate + GAR  (cytosol)
   Genes: smc00993
   Note: PROTEIN_ASSOCIATION:purD;KEGG_RID:R04144;PROTEIN_CLASS:6.3.4.13

16. IMP:NAD+ oxidoreductase, EC 1.1.1.205
   H2O + NAD + IMP ⇌ H+ + NADH + XMP  (cytosol)
   Genes: smc00815
   Note: PROTEIN_ASSOCIATION:guaB;KEGG_RID:R01130;PROTEIN_CLASS:1.1.1.205

17. Xanthosine-5'-phosphate:L-glutamine amido-ligase (AMP-forming), EC 6.3.5.2
   ATP + H2O + L-Glutamine + XMP → H+ + PPi + L-Glutamate + AMP + GMP  (cytosol)
   Genes: smc00394
   Note: PROTEIN_ASSOCIATION:guaA;KEGG_RID:R01231;PROTEIN_CLASS:6.3.5.2

18. ATP:(d)GMP phosphotransferase, EC 2.7.4.8
   ATP + GMP ⇌ ADP + GDP  (cytosol)
   Genes: smc00577 or smb21170
   Note: PROTEIN_ASSOCIATION:(gmk or smb21170);KEGG_RID:R00332;PROTEIN_CLASS:2.7.4.8

19. Guanosine 5'-monophosphate phosphohydrolase, EC 3.1.3.5
   H2O + GMP → H+ + Phosphate + Guanosine  (cytosol)
   Genes: smc04018
   Note: PROTEIN_ASSOCIATION:smc04018;KEGG_RID:R01227;PROTEIN_CLASS:3.1.3.5

20. Guanosine ribohydrolase, EC 3.2.2.1, 3.2.2.8
   H2O + Guanosine ⇌ Guanine + D-Ribose  (cytosol)
   Genes: smc03175 or smc01105 or smb21277
   Note: PROTEIN_ASSOCIATION:(smc03175 or smc01105 or smb21277);KEGG_RID:R01677;PROTEIN_CLASS:3.2.2.8

21. Adenosine ribohydrolase, EC 3.2.2.1, 3.2.2.7, 3.2.2.8
   H2O + Adenosine ⇌ Adenine + D-Ribose  (cytosol)
   Genes: smc03175 or smc01105 or smb21277
   Note: PROTEIN_ASSOCIATION:(smc03175 or smc01105 or smb21277);KEGG_RID:R01245;PROTEIN_CLASS:3.2.2.8

22. Inosine ribohydrolase, EC 3.2.2.1, 3.2.2.2, 3.2.2.8
   H2O + Inosine ⇌ D-Ribose + HYXN  (cytosol)
   Genes: smc03175 or smc01105 or smb21277
   Note: PROTEIN_ASSOCIATION:(smc03175 or smc01105 or smb21277);KEGG_RID:R01770;PROTEIN_CLASS:3.2.2.8

23. Xanthosine ribohydrolase, EC 3.2.2.1, 3.2.2.8
   H2O + Xanthosine ⇌ XAN + D-Ribose  (cytosol)
   Genes: smc03175 or smc01105 or smb21277
   Note: PROTEIN_ASSOCIATION:(smc03175 or smc01105 or smb21277);KEGG_RID:R02143;PROTEIN_CLASS:3.2.2.8

24. XMP:pyrophosphate phosphoribosyltransferase, EC 2.4.2.22, 2.4.2.8
   XAN + PRPP → PPi + XMP  (cytosol)
   Genes: smc00719 or smc00945
   Note: PROTEIN_ASSOCIATION:(hpt or gpt);KEGG_RID:R02142;PROTEIN_CLASS:2.4.2.22

25. Xanthosine 5'-phosphate phosphohydrolase, EC 3.1.3.5
   H2O + XMP → H+ + Phosphate + Xanthosine  (cytosol)
   Genes: smc04018
   Note: PROTEIN_ASSOCIATION:smc04018;KEGG_RID:R02719;PROTEIN_CLASS:3.1.3.5

26. AMP:pyrophosphate phosphoribosyltransferase, EC 2.4.2.7, 2.4.2.8
   Adenine + PRPP → PPi + AMP  (cytosol)
   Genes: smc02698
   Note: PROTEIN_ASSOCIATION:apt;KEGG_RID:R00190;PROTEIN_CLASS:2.4.2.7

27. GMP:pyrophosphate phosphoribosyltransferase, EC 2.4.2.22, 2.4.2.7, 2.4.2.8
   Guanine + PRPP → PPi + GMP  (cytosol)
   Genes: smc00719 or smc00945
   Note: PROTEIN_ASSOCIATION:(hpt or gpt);KEGG_RID:R01229;PROTEIN_CLASS:2.4.2.7

28. ATP:AMP phosphotransferase, EC 2.7.4.3
   ATP + AMP ⇌ 2 ADP  (cytosol)
   Genes: smc01288
   Note: PROTEIN_ASSOCIATION:adk;KEGG_RID:R00127;PROTEIN_CLASS:2.7.4.3

29. 1-(5-Phospho-D-ribosyl)-5-amino-4-imidazolecarboxylate carboxy-lyase, EC 4.1.1.21
   H+ + 5'-Phosphoribosyl-4-carboxy-5-aminoimidazole → CO2 + AIR  (cytosol)
   Genes: smc04002 or smc04001
   Note: PROTEIN_ASSOCIATION:(purK or purE);KEGG_RID:R04209;PROTEIN_CLASS:4.1.1.21

30. IMP:L-aspartate ligase (GDP-forming), EC 6.3.4.4
   L-Aspartate + GTP + IMP → 2 H+ + Phosphate + GDP + Adenylosuccinate  (cytosol)
   Genes: smc00643
   Note: PROTEIN_ASSOCIATION:purA;KEGG_RID:R01135;PROTEIN_CLASS:6.3.4.4

31. 2'-Deoxyguanosine 5'-monophosphate phosphohydrolase, EC 3.1.3.5
   H2O + dGMP → H+ + Phosphate + Deoxyguanosine  (cytosol)
   Genes: smc04018
   Note: PROTEIN_ASSOCIATION:smc04018;KEGG_RID:R01968;PROTEIN_CLASS:3.1.3.5

32. ATP:(d)GMP phosphotransferase, EC 2.7.4.12, 2.7.4.8
   ATP + dGMP ⇌ ADP + dGDP  (cytosol)
   Genes: smc00577 or smb21170
   Note: PROTEIN_ASSOCIATION:(gmk or smb21170);KEGG_RID:R02090;PROTEIN_CLASS:2.7.4.8

33. ATP:nucleoside-diphosphate phosphatransferase, EC 2.7.4.6
   ATP + dGDP ⇌ ADP + dGTP  (cytosol)
   Genes: smc00595
   Note: PROTEIN_ASSOCIATION:ndk;KEGG_RID:R01857;PROTEIN_CLASS:2.7.4.6

34. Adenosine 5'-monophosphate phosphohydrolase, EC 3.1.3.5
   H2O + AMP → H+ + Phosphate + Adenosine  (cytosol)
   Genes: smc04018
   Note: PROTEIN_ASSOCIATION:smc04018;KEGG_RID:R00183;PROTEIN_CLASS:3.1.3.5

35. ATP:nucleoside-diphosphate phosphatransferase, EC 2.7.4.6
   ATP + GDP ⇌ ADP + GTP  (cytosol)
   Genes: smc00595
   Note: PROTEIN_ASSOCIATION:ndk;KEGG_RID:R00330;PROTEIN_CLASS:2.7.4.6

36. Inosine 5'-monophosphate phosphohydrolase, EC 3.1.3.5, 3.1.3.99
   H2O + IMP → H+ + Phosphate + Inosine  (cytosol)
   Genes: smc04018
   Note: PROTEIN_ASSOCIATION:smc04018;KEGG_RID:R01126;PROTEIN_CLASS:3.1.3.5

37. ATP phosphohydrolase (protein-secreting), EC 3.6.1.15, 3.6.1.3, 3.6.1.5
   ATP + H2O → H+ + ADP + Phosphate  (cytosol)
   Genes: unknown gene
   Note: PROTEIN_ASSOCIATION:Unknown;KEGG_RID:R00086;PROTEIN_CLASS:3.6.3.50

38. Ribonucleotide reductase: ADP, EC 1.17.4.1
   ADP + trdrd → H2O + trdox + dADP  (cytosol)
   Genes: smc01237
   Note: PROTEIN_ASSOCIATION:nrdJ;PROTEIN_CLASS:1.17.4.1

39. Ribonucleotide reductase: GDP, EC 1.17.4.1
   trdrd + GDP → H2O + trdox + dGDP  (cytosol)
   Genes: smc01237
   Note: PROTEIN_ASSOCIATION:nrdJ;PROTEIN_CLASS:1.17.4.1

Genes: smc00615, smc00091, sma0855, smb21223, smb21224, smc00090, sma0857, smc04088, smc00719, smc00945, smc00595, smc01288, smc04018, smc00577, smb21170, smc00508, smc00495, smc00494, smc00488, smc00493, smc03175, smc01105, smb21277, smc00394, smc00554, smc00815, smc04002, smc04001, smc02698, smc00643, smc00614, smc00993, smc01237

Subsystem: Purine metabolism